# De Novo Triacylglycerol Biosynthesis TG(22:0/22:1(13Z)/24:1(15Z)) (SMP0019773, PW020648)

Organism: Homo sapiens
Category: Metabolic

## Summary
A triglyceride (TG, triacylglycerol, TAG, or triacylglyceride) is an ester derived from glycerol and three fatty acids. Triglycerides are the main constituents of body fat in humans and other animals, as well as vegetable fat. They are also present in the blood to enable the bidirectional transference of adipose fat and blood glucose from the liver, and are a major component of human skin oils. (Wikipedia) De novo biosynthesis of triglycerides is also known as the phosphatidic acid pathway, and it is mainly associated with the liver and adipose tissue. All membrane-localized enzymes are coloured dark green in the image. First, dihydroxyacetone phosphate (or glycerone phosphate) from glycolysis is used by the cytosolic enzyme glycerol-3-phosphate dehydrogenase [NAD(+)] to synthesize sn-glycerol 3-phosphate. Second, the mitochondrial outer membrane enzyme glycerol-3-phosphate acyltransferase esterifies an acyl-group to the sn-1 position of sn-glycerol 3-phosphate to form 1-acyl-sn-glycerol 3-phosphate (lysophosphatidic acid or LPA). The next three steps are localized to the endoplasmic reticulum membrane. The enzyme 1-acyl-sn-glycerol-3-phosphate acyltransferase converts LPA into phosphatidic acid (1,2-diacyl-sn-glycerol 3-phosphate) by esterifying an acyl-group to the sn-2 position of the glycerol backbone. Next, magnesium-dependent phosphatidate phosphatase catalyzes the conversion of phosphatidic acid into diacylglycerol. Last, the enzyme diacylglycerol O-acyltransferase synthesizes triacylglycerol from diacylglycerol and a fatty acyl-CoA.

## Steps
1. NADH + Dihydroxyacetone phosphate + Hydrogen Ion => NAD + Glycerol 3-phosphate; enzyme: Glycerol-3-phosphate dehydrogenase [NAD(+)], cytoplasmic (GPD1)
2. Docosanoyl-CoA + Glycerol 3-phosphate => Coenzyme A + LPA(22:0/0:0); enzyme: Glycerol-3-phosphate acyltransferase 1, mitochondrial (GPAM)
3. LPA(22:0/0:0) + Erucoyl-CoA => Coenzyme A + PA(22:0/22:1(13Z)); enzyme: 1-acyl-sn-glycerol-3-phosphate acyltransferase alpha (AGPAT1)
4. Water + PA(22:0/22:1(13Z)) => DG(22:0/22:1(13Z)/0:0) + Phosphate; enzyme: Phosphatidate phosphatase LPIN1 (LPIN1)
5. Nervonoyl-CoA + DG(22:0/22:1(13Z)/0:0) => Coenzyme A + TG(22:0/22:1(13Z)/24:1(15Z)); enzyme: Diacylglycerol O-acyltransferase 1 (DGAT1)

## Linked pathways
Glycolysis via Dihydroxyacetone phosphate

## Proteins
Glycerol-3-phosphate acyltransferase 1, mitochondrial (GPAM, Q9HCL2); Glycerol-3-phosphate dehydrogenase [NAD(+)], cytoplasmic (GPD1, P21695); 1-acyl-sn-glycerol-3-phosphate acyltransferase alpha (AGPAT1, Q99943); Diacylglycerol O-acyltransferase 1 (DGAT1, O75907); Phosphatidate phosphatase LPIN1 (LPIN1, Q14693)

## Metabolites
Coenzyme A; DG(22:0/22:1(13Z)/0:0); Dihydroxyacetone phosphate; Docosanoyl-CoA; Erucoyl-CoA; Glycerol 3-phosphate; Hydrogen Ion; LPA(22:0/0:0); NAD; NADH; Nervonoyl-CoA; PA(22:0/22:1(13Z)); Phosphate; TG(22:0/22:1(13Z)/24:1(15Z)); Water

## References
PMID 18238778, PMID 21873652, PMID 16214399, PMID 8944226, PMID 24549054, PMID 7772607, PMID 14702039, PMID 17974005